One subsystem of EMBL GEMs Cloacibacterium normanense DSM 15886, a genome-scale metabolic model of Cloacibacterium normanense DSM 15886: 95 reactions and 37 genes.
The model file names no subsystems; reactions are grouped by the subsystem or pathway that their identifiers have in BiGG, VMH, KEGG or MetaCyc, so a group may be only a fragment of its pathway.

1. Adenylate kinase, EC 2.7.4.3
   AMP + ATP <-> 2 ADP  (cytosol)
   Genes: EB819_RS02465 [WP_069797720_1]

2. Adentylate kinase (GTP), EC 2.7.4.4
   AMP + GTP <-> ADP + GDP  (cytosol)
   Genes: EB819_RS02465 [WP_069797720_1] or gmk [WP_069799532_1]

3. Ap4A synthetase, EC 2.7.7
   2 ATP + H+ -> P1,P4-Bis(5'-adenosyl) tetraphosphate + Diphosphate  (cytosol)
   Genes: lysS [WP_069796651_1]

4. Ap4A hydrolase, EC 3.6.1.41
   P1,P4-Bis(5'-adenosyl) tetraphosphate + H2O -> 2 ADP + 2 H+  (cytosol)

5. ATP amine hydrolysis (spontaneous), EC 3.5.4.18
   ATP + H+ + H2O -> ITP + Ammonium  (cytosol)
   Genes: none (spontaneous)

6. Adentylate kinase (ITP)
   AMP + ITP <-> ADP + IDP  (cytosol)
   Genes: EB819_RS02465 [WP_069797720_1]

7. Nucleoside-triphosphatase (ITP), EC 3.6.1.5
   H2O + ITP -> H+ + IDP + Phosphate  (cytosol)
   Genes: rsgA [WP_069798400_1]

8. Nucleoside triphosphate pyrophosphorylase (itp), EC 3.6.1.8
   H2O + ITP -> H+ + IMP + Diphosphate  (cytosol)
   Genes: mazG [WP_069797203_1]

9. 5'-nucleotidase (IMP), EC 3.1.3.5
   H2O + IMP -> Inosine + Phosphate  (cytosol)
   Genes: EB819_RS02080 [WP_069797085_1] or surE [WP_069799902_1]

10. Purine-nucleoside phosphorylase (Inosine), EC 2.4.2.15
   Inosine + Phosphate <-> Hypoxanthine + Alpha-D-Ribose 1-phosphate  (cytosol)
   Genes: EB819_RS01115 [WP_069799538_1] or deoD [WP_069800618_1]

11. Hypoxanthine phosphoribosyltransferase (Hypoxanthine), EC 2.4.2.8
   Hypoxanthine + 5-Phospho-alpha-D-ribose 1-diphosphate -> IMP + Diphosphate  (cytosol)
   Genes: hpt [WP_069797609_1]

12. Purine-nucleoside phosphorylase (Deoxyinosine), EC 2.4.2.4
   Deoxyinosine + Phosphate <-> 2-Deoxy-D-ribose 1-phosphate + Hypoxanthine  (cytosol)
   Genes: EB819_RS01115 [WP_069799538_1] or deoD [WP_069800618_1]

13. Deoxyuridine phosphorylase, EC 2.4.2.4
   Deoxyuridine + Phosphate <-> 2-Deoxy-D-ribose 1-phosphate + Uracil  (cytosol)
   Genes: EB819_RS01115 [WP_069799538_1] or deoD [WP_069800618_1]

14. Purine-nucleoside phosphorylase (Deoxyadenosine), EC 2.4.2.1
   Deoxyadenosine + Phosphate <-> 2-Deoxy-D-ribose 1-phosphate + Adenine  (cytosol)
   Genes: EB819_RS01115 [WP_069799538_1] or deoD [WP_069800618_1]

15. Purine-nucleoside phosphorylase (Deoxyguanosine), EC 2.4.2.4
   Deoxyguanosine + Phosphate <-> 2-Deoxy-D-ribose 1-phosphate + Guanine  (cytosol)
   Genes: EB819_RS01115 [WP_069799538_1] or deoD [WP_069800618_1]

16. Guanine phosphoribosyltransferase, EC 2.4.2.8
   Guanine + 5-Phospho-alpha-D-ribose 1-diphosphate -> GMP + Diphosphate  (cytosol)
   Genes: hpt [WP_069797609_1] or EB819_RS11890 [WP_069799999_1]

17. Guanylate kinase (GMP:ATP), EC 2.7.4.8
   ATP + GMP <-> ADP + GDP  (cytosol)
   Genes: gmk [WP_069799532_1]

18. 5'-nucleotidase (GMP), EC 3.1.3.5
   GMP + H2O -> Guanosine + Phosphate  (cytosol)
   Genes: EB819_RS02085 [WP_069797084_1] or EB819_RS02080 [WP_069797085_1] or surE [WP_069799902_1]

19. Purine-nucleoside phosphorylase (Guanosine), EC 2.4.2.15
   Guanosine + Phosphate <-> Guanine + Alpha-D-Ribose 1-phosphate  (cytosol)
   Genes: EB819_RS01115 [WP_069799538_1] or deoD [WP_069800618_1]

20. Purine-nucleoside phosphorylase (Adenosine), EC 2.4.2.1
   Adenosine + Phosphate <-> Adenine + Alpha-D-Ribose 1-phosphate  (cytosol)
   Genes: EB819_RS01115 [WP_069799538_1] or deoD [WP_069800618_1]

21. Adenine deaminase, EC 3.5.4.2
   Adenine + H+ + H2O -> Hypoxanthine + Ammonium  (cytosol)
   Genes: EB819_RS02435 [WP_069797600_1]

22. Adenine phosphoribosyltransferase, EC 2.4.2.8
   Adenine + 5-Phospho-alpha-D-ribose 1-diphosphate -> AMP + Diphosphate  (cytosol)
   Genes: EB819_RS11890 [WP_069799999_1]

23. Purine-nucleoside phosphorylase (Xanthosine), EC 2.4.2.1
   Phosphate + Xanthosine <-> Alpha-D-Ribose 1-phosphate + Xanthine  (cytosol)
   Genes: EB819_RS01115 [WP_069799538_1] or deoD [WP_069800618_1]

24. Pyrimidine-nucleoside phosphorylase (uracil), EC 2.4.2.3
   Phosphate + Uridine <-> Alpha-D-Ribose 1-phosphate + Uracil  (cytosol)
   Genes: EB819_RS05205 [WP_069797520_1]

25. Uracil phosphoribosyltransferase, EC 2.4.2.9
   5-Phospho-alpha-D-ribose 1-diphosphate + Uracil -> Diphosphate + UMP  (cytosol)
   Genes: upp [WP_069799638_1]

26. 5'-nucleotidase (UMP), EC 3.1.3.5
   H2O + UMP -> Phosphate + Uridine  (cytosol)
   Genes: EB819_RS02085 [WP_069797084_1] or EB819_RS02080 [WP_069797085_1] or surE [WP_069799902_1] or EB819_RS10005 [WP_069800247_1]

27. Uridine kinase  ATPUridine, EC 2.7.1.48
   ATP + Uridine -> ADP + H+ + UMP  (cytosol)
   Genes: udk [WP_069798997_1]

28. UMP kinase, EC 2.7.4.4
   ATP + UMP <-> ADP + UDP  (cytosol)
   Genes: pyrH [WP_069796895_1] or cmk [WP_069796906_1]

29. Uridine kinase (GTP:Uridine), EC 2.7.1.48
   GTP + Uridine -> GDP + H+ + UMP  (cytosol)
   Genes: udk [WP_069798997_1]

30. Cytosine deaminase, EC 3.5.4.1
   Cytosine + H+ + H2O -> Ammonium + Uracil  (cytosol)
   Genes: EB819_RS10950 [WP_069797466_1]

31. Cytidylate kinase (CMP), EC 2.7.4.25
   ATP + CMP <-> ADP + CDP  (cytosol)
   Genes: pyrH [WP_069796895_1] or cmk [WP_069796906_1]

32. Nucleoside-diphosphate kinase (ATP:CDP), EC 2.7.4.6
   ATP + CDP <-> ADP + CTP  (cytosol)
   Genes: EB819_RS05265 [WP_069797495_1]

33. Nucleoside-triphosphatase (CTP), EC 3.6.1.5
   CTP + H2O -> CDP + H+ + Phosphate  (cytosol)
   Genes: rsgA [WP_069798400_1]

34. Pyruvate kinase(4), EC 2.7.1.40
   CDP + H+ + Phosphoenolpyruvate -> CTP + Pyruvate  (cytosol)
   Genes: pyk [WP_069800760_1]

35. Nucleoside triphosphate pyrophosphorylase (ctp), EC 3.6.1.8
   CTP + H2O -> CMP + H+ + Diphosphate  (cytosol)
   Genes: mazG [WP_069797203_1] or EB819_RS02735 [WP_069797712_1]

36. Ribonucleoside triphosphate reductase  CTP, EC 1.17.4.2
   CTP + Reduced thioredoxin -> DCTP + H2O + Oxidized thioredoxin  (cytosol)
   Genes: WP_083250128.1

37. Nucleoside-diphosphate kinase (ATP:dCDP), EC 2.7.4.6
   ATP + DCDP <-> ADP + DCTP  (cytosol)
   Genes: EB819_RS05265 [WP_069797495_1]

38. Nucleoside triphosphate pyrophosphorylase (dctp), EC 3.6.1.65
   DCTP + H2O -> DCMP + H+ + Diphosphate  (cytosol)
   Genes: mazG [WP_069797203_1] or EB819_RS02735 [WP_069797712_1]

39. Cytidylate kinase (dCMP), EC 2.7.4.25
   ATP + DCMP <-> ADP + DCDP  (cytosol)
   Genes: pyrH [WP_069796895_1] or cmk [WP_069796906_1]

40. 5'-nucleotidase (dCMP), EC 3.1.3.89
   DCMP + H2O -> Deoxycytidine + Phosphate  (cytosol)
   Genes: EB819_RS02085 [WP_069797084_1] or EB819_RS02080 [WP_069797085_1] or surE [WP_069799902_1]

41. Deoxycytidine deaminase, EC 3.5.4.5
   Deoxycytidine + H+ + H2O -> Deoxyuridine + Ammonium  (cytosol)
   Genes: cdd [WP_069798332_1]

42. Deoxyuridine kinase (ATP:Deoxyuridine), EC 2.7.1.21
   ATP + Deoxyuridine -> ADP + DUMP + H+  (cytosol)
   Genes: EB819_RS11200 [WP_069799881_1]

43. 5'-nucleotidase (dUMP), EC 3.1.3.89
   DUMP + H2O -> Deoxyuridine + Phosphate  (cytosol)
   Genes: EB819_RS02085 [WP_069797084_1] or EB819_RS02080 [WP_069797085_1] or surE [WP_069799902_1] or EB819_RS10005 [WP_069800247_1]

44. Thymidylate synthase, EC 2.1.1.45
   DUMP + 5,10-Methylenetetrahydrofolate -> 7,8-Dihydrofolate + DTMP  (cytosol)
   Genes: EB819_RS08005 [WP_069797779_1]

45. DTMP kinase, EC 2.7.4.9
   ATP + DTMP <-> ADP + DTDP  (cytosol)

46. Nucleoside-diphosphate kinase (ATP:dTDP), EC 2.7.4.6
   ATP + DTDP <-> ADP + DTTP  (cytosol)
   Genes: EB819_RS05265 [WP_069797495_1]

47. Nucleoside triphosphate pyrophosphorylase (dttp), EC 3.6.1.19
   DTTP + H2O -> DTMP + H+ + Diphosphate  (cytosol)
   Genes: mazG [WP_069797203_1]

48. 5'-nucleotidase (dTMP), EC 3.1.3.89
   DTMP + H2O -> Phosphate + Thymidine  (cytosol)
   Genes: EB819_RS02085 [WP_069797084_1] or EB819_RS02080 [WP_069797085_1] or surE [WP_069799902_1] or EB819_RS10005 [WP_069800247_1]

49. Thymidine kinase (ATP:thymidine), EC 2.7.1.21
   ATP + Thymidine -> ADP + DTMP + H+  (cytosol)
   Genes: EB819_RS11200 [WP_069799881_1]

50. Uridylate kinase (dUMP), EC 2.7.4.9
   ATP + DUMP <-> ADP + DUDP  (cytosol)
   Genes: cmk [WP_069796906_1]

51. Nucleoside-diphosphate kinase (ATP:dUDP), EC 2.7.4.6
   ATP + DUDP <-> ADP + DUTP  (cytosol)
   Genes: EB819_RS05265 [WP_069797495_1]

52. DUTP diphosphatase, EC 3.6.1.23
   DUTP + H2O -> DUMP + H+ + Diphosphate  (cytosol)
   Genes: mazG [WP_069797203_1] or dut [WP_069800633_1]

53. Ribonucleoside-diphosphate reductase (CDP), EC 1.17.4.1
   CDP + Reduced thioredoxin -> DCDP + H2O + Oxidized thioredoxin  (cytosol)
   Genes: trxA [WP_069797670_1] or EB819_RS05575 [WP_069799217_1]

54. GTP amine hydrolysis (spontaneous)
   GTP + H+ + H2O -> Ammonium + XTP  (cytosol)
   Genes: none (spontaneous)

55. Nucleoside triphosphate pyrophosphorylase (xtp), EC 3.6.1.66
   H2O + XTP -> H+ + Diphosphate + Xanthosine 5'-phosphate  (cytosol)
   Genes: rdgB [WP_069798954_1]

56. 5'-nucleotidase (XMP), EC 3.1.3.5
   H2O + Xanthosine 5'-phosphate -> Phosphate + Xanthosine  (cytosol)
   Genes: EB819_RS02085 [WP_069797084_1] or EB819_RS02080 [WP_069797085_1] or surE [WP_069799902_1]

57. Nucleoside-diphosphate kinase (ATP:GDP), EC 2.7.4.6
   ATP + GDP <-> ADP + GTP  (cytosol)
   Genes: EB819_RS05265 [WP_069797495_1]

58. Nucleoside-diphosphate kinase (ATP:UDP), EC 2.7.4.6
   ATP + UDP <-> ADP + UTP  (cytosol)
   Genes: EB819_RS05265 [WP_069797495_1]

59. Nucleoside triphosphate pyrophosphorylase (utp), EC 3.6.1.8
   H2O + UTP -> H+ + Diphosphate + UMP  (cytosol)
   Genes: mazG [WP_069797203_1]

60. Ribonucleoside triphosphate reductase  UTP, EC 1.17.4.2
   Reduced thioredoxin + UTP -> DUTP + H2O + Oxidized thioredoxin  (cytosol)
   Genes: WP_083250128.1

61. Nicotinate-nucleotide adenylyltransferase, EC 2.7.7.18
   ATP + H+ + Nicotinate D-ribonucleotide <-> Deamino-NAD+ + Diphosphate  (cytosol)
   Genes: nadD [WP_069800961_1]

62. 5'-nucleotidase (dIMP) (periplasm)
   DIMP + H2O -> Deoxyinosine + Phosphate  (periplasm)
   Genes: EB819_RS02080 [WP_069797085_1]

63. 5'-nucleotidase (dUMP), EC 3.1.3.89
   DUMP + H2O -> Deoxyuridine + Phosphate  (periplasm)
   Genes: EB819_RS02080 [WP_069797085_1]

64. 5'-nucleotidase (UMP), EC 3.1.3.5
   H2O + UMP -> Phosphate + Uridine  (periplasm)
   Genes: EB819_RS02080 [WP_069797085_1]

65. 5'-nucleotidase (dCMP), EC 3.1.3.89
   DCMP + H2O -> Deoxycytidine + Phosphate  (periplasm)
   Genes: EB819_RS02080 [WP_069797085_1]

66. 5'-nucleotidase (CMP), EC 3.1.3.91
   CMP + H2O -> Cytidine + Phosphate  (cytosol)
   Genes: EB819_RS02085 [WP_069797084_1] or EB819_RS02080 [WP_069797085_1] or surE [WP_069799902_1]

67. Cytidine deaminase, EC 3.5.4.5
   Cytidine + H+ + H2O -> Ammonium + Uridine  (cytosol)
   Genes: cdd [WP_069798332_1]

68. ATP:cytidine 5'-phosphotransferase, EC 2.7.1.48
   ATP + Cytidine -> ADP + CMP + H+  (cytosol)
   Genes: udk [WP_069798997_1]

69. Cytidine kinase (GTP), EC 2.7.1.48
   Cytidine + GTP -> CMP + GDP + H+  (cytosol)
   Genes: udk [WP_069798997_1]

70. 5'-nucleotidase (dAMP), EC 3.1.3.89
   DAMP + H2O -> Deoxyadenosine + Phosphate  (periplasm)
   Genes: EB819_RS02080 [WP_069797085_1]

71. 5'-nucleotidase (AMP), EC 3.1.3.5
   AMP + H2O -> Adenosine + Phosphate  (cytosol)
   Genes: EB819_RS02085 [WP_069797084_1] or EB819_RS02080 [WP_069797085_1] or surE [WP_069799902_1]

72. Adenosine deaminase, EC 3.5.4.4
   Adenosine + H+ + H2O -> Inosine + Ammonium  (cytosol)
   Genes: EB819_RS06855 [WP_069798046_1]

73. Adenosine kinase, EC 2.7.1.74
   Adenosine + ATP -> ADP + AMP + H+  (cytosol)
   Genes: EB819_RS06430 [WP_069796688_1] or EB819_RS01805 [WP_069797135_1] or EB819_RS02465 [WP_069797720_1]

74. 5'-nucleotidase (dGMP), EC 3.1.3.89
   DGMP + H2O -> Deoxyguanosine + Phosphate  (periplasm)
   Genes: EB819_RS02080 [WP_069797085_1]

75. 5'-nucleotidase (GMP), EC 3.1.3.5
   GMP + H2O -> Guanosine + Phosphate  (periplasm)
   Genes: EB819_RS02080 [WP_069797085_1]

76. Nucleoside-triphosphatase (GTP), EC 3.6.5.6
   GTP + H2O -> GDP + H+ + Phosphate  (cytosol)
   Genes: rsgA [WP_069798400_1]

77. Nucleoside triphosphate pyrophosphorylase (gtp), EC 3.6.1.8
   GTP + H2O -> GMP + H+ + Diphosphate  (cytosol)
   Genes: mazG [WP_069797203_1] or EB819_RS02735 [WP_069797712_1]

78. Nucleoside triphosphate pyrophosphorylase (atp), EC 3.6.1.8
   ATP + H2O -> AMP + H+ + Diphosphate  (cytosol)
   Genes: mazG [WP_069797203_1]

79. Pyruvate kinase(2), EC 2.7.1.40
   H+ + Phosphoenolpyruvate + UDP -> Pyruvate + UTP  (cytosol)
   Genes: pyk [WP_069800760_1]

80. Pyruvate kinase(3), EC 2.7.1.40
   GDP + H+ + Phosphoenolpyruvate -> GTP + Pyruvate  (cytosol)
   Genes: pyk [WP_069800760_1]

81. Ribonucleoside-diphosphate reductase (ADP), EC 1.17.4.1
   ADP + Reduced thioredoxin -> DADP + H2O + Oxidized thioredoxin  (cytosol)
   Genes: trxA [WP_069797670_1] or EB819_RS05575 [WP_069799217_1]

82. Deoxyadenylate kinase, EC 2.7.4.3
   ATP + DAMP <-> ADP + DADP  (cytosol)
   Genes: EB819_RS02465 [WP_069797720_1] or EB819_RS08115 [WP_069797819_1]

83. Nucleoside-diphosphate kinase (ATP:dADP), EC 2.7.4.6
   ATP + DADP <-> ADP + DATP  (cytosol)
   Genes: EB819_RS05265 [WP_069797495_1]

84. Nucleoside triphosphate pyrophosphorylase (datp), EC 3.6.1.19
   DATP + H2O -> DAMP + H+ + Diphosphate  (cytosol)
   Genes: mazG [WP_069797203_1]

85. 5'-nucleotidase (dAMP), EC 3.1.3.89
   DAMP + H2O -> Deoxyadenosine + Phosphate  (cytosol)
   Genes: EB819_RS02085 [WP_069797084_1] or EB819_RS02080 [WP_069797085_1] or surE [WP_069799902_1]

86. Deoxyadenosine deaminase, EC 3.5.4.4
   Deoxyadenosine + H+ + H2O -> Deoxyinosine + Ammonium  (cytosol)
   Genes: EB819_RS06855 [WP_069798046_1]

87. Ribonucleoside-diphosphate reductase (GDP), EC 1.17.4.1
   GDP + Reduced thioredoxin -> DGDP + H2O + Oxidized thioredoxin  (cytosol)
   Genes: trxA [WP_069797670_1] or EB819_RS05575 [WP_069799217_1]

88. Deoxyguanylate kinase (dGMP:ATP), EC 2.7.4.8
   ATP + DGMP <-> ADP + DGDP  (cytosol)
   Genes: gmk [WP_069799532_1]

89. Nucleoside-diphosphate kinase (ATP:dGDP), EC 2.7.4.6
   ATP + DGDP <-> ADP + DGTP  (cytosol)
   Genes: EB819_RS05265 [WP_069797495_1]

90. Nucleoside triphosphate pyrophosphorylase (dgtp), EC 3.6.1.19
   DGTP + H2O -> DGMP + H+ + Diphosphate  (cytosol)
   Genes: mazG [WP_069797203_1] or EB819_RS02735 [WP_069797712_1]

91. 5'-nucleotidase (dGMP), EC 3.1.3.89
   DGMP + H2O -> Deoxyguanosine + Phosphate  (cytosol)
   Genes: EB819_RS02085 [WP_069797084_1] or EB819_RS02080 [WP_069797085_1] or surE [WP_069799902_1]

92. Nucleoside triphosphate tripolyhydrolase, EC 3.1.5.1
   DGTP + H2O -> Deoxyguanosine + Inorganic triphosphate  (cytosol)
   Genes: EB819_RS03750 [WP_069796813_1]

93. Ribonucleoside-diphosphate reductase (UDP), EC 1.17.4.1
   Reduced thioredoxin + UDP -> DUDP + H2O + Oxidized thioredoxin  (cytosol)
   Genes: trxA [WP_069797670_1] or EB819_RS05575 [WP_069799217_1]

94. Ribonucleoside triphosphate reductase  ATP, EC 1.17.4.2
   ATP + Reduced thioredoxin -> DATP + H2O + Oxidized thioredoxin  (cytosol)
   Genes: WP_083250128.1

95. Ribonucleoside triphosphate reductase  GTP, EC 1.17.4.2
   GTP + Reduced thioredoxin -> DGTP + H2O + Oxidized thioredoxin  (cytosol)
   Genes: WP_083250128.1

Genes: EB819_RS06855, EB819_RS02435, EB819_RS02465, gmk, EB819_RS06430, EB819_RS01805, EB819_RS11890, lysS, EB819_RS10950, cdd, udk, pyrH, cmk, EB819_RS08115, EB819_RS11200, EB819_RS01115, deoD, mazG, dut, hpt, EB819_RS05265, nadD, EB819_RS02085, EB819_RS02080, surE, EB819_RS10005, rsgA, EB819_RS02735, rdgB, EB819_RS03750, pyk, EB819_RS05205, trxA, EB819_RS05575, WP_083250128.1, EB819_RS08005, upp

Subsystem: Nucleotide Salvage Pathway